Butanoate metabolism in an organism or community that the file does not name
Subsystem of 1496.5981.PATRIC.KEGGprot.bhi (csbl/cdifficile_diet_interactions), a genome-scale metabolic model of an organism or community that the file does not name. It holds 7 reactions and 16 genes.
The model file names no subsystems; reactions are grouped by the subsystem or pathway that their identifiers have in BiGG, VMH, KEGG or MetaCyc, so a group may be only a fragment of its pathway.
The model names genes by KEGG entries, such as ddf:DEFDS_1240. These are probably homologs, not this organism's own genes.

1. Butanoyl-Coa:Phosphate Butanoyltransferase (rxn00871_c), EC 2.3.1.19
   Phosphate + Butyryl-CoA ⇌ Butanoylphosphate + CoA  (cytosol)
   Genes: ddf:DEFDS_1240 or cdf:CD630_07150 or cdf:CD630_24250 or cni:Calni_0776 or cdf:CD630_01120

2. Atp:Butanoate 1-Phosphotransferase (rxn01236_c), EC 2.7.2.7
   Butyrate + ATP ⇌ Butanoylphosphate + ADP  (cytosol)
   Genes: cdf:CD630_01130 or cdf:CD630_23790 or cdf:CD630_24260

3. Succinate-Semialdehyde:Nadp+ Oxidoreductase (Coa-Acylating) (rxn16140_c), EC 1.2.1.76
   NADPH + H+ + Succinyl-CoA ⇌ NADP + CoA + 4-Oxobutanoate  (cytosol)
   Genes: cdf:CD630_23420

4. 4-Hydroxybutanoate:NAD+ oxidoreductase (rxn38972_c), EC 1.1.1.61, 1.2.1.16
   NADH + H+ + 4-Oxobutanoate ⇌ NAD + 4-Hydroxybutanoate  (cytosol)
   Genes: cdc:CD196_2181

5. RXN-8889 (rxn25216_c), EC 2.8.3.-
   4-Hydroxybutanoate + Acetyl-CoA ⇌ 4-Hydroxybutyryl-CoA + Acetate  (cytosol)
   Genes: med:MELS_0437 or ctyk:CTK_C07660 or cdf:CD630_23390

6. Butanoyl-CoA:acetate CoA-transferase (rxn00875_c), EC 2.8.3.8
   Acetate + Butyryl-CoA ⇌ Acetyl-CoA + Butyrate  (cytosol)
   Genes: cdf:CD630_26780 or cdc:CD196_2518

7. Vinylacetyl-CoA delta3-delta2-isomerase (rxn02171_c), EC 5.3.3.3
   3-Butenoyl-CoA ⇌ Crotonyl-CoA  (cytosol)
   Genes: cdf:CD630_23410